AGORA2 Escherichia coli O157 H7 str EC1212: genome-scale metabolic model of Escherichia coli O157 H7 str EC1212 (version 2.01)
AGORA2 reconstructs the metabolism of human-associated microbes: drafts from KBase/ModelSEED refined with the DEMETER pipeline (Heinken et al. 2023, PMID 36658342).

The model has 3149 reactions, 2581 metabolites and 900 genes. Metabolites by compartment: cytosol 1483, extracellular space 549, periplasm 549.

Subsystems (reactions, genes):
- Transport, periplasmatic: 1132, 0
- Exchange/demand reaction: 571, 105
- Glycerophospholipid metabolism: 190, 30
- Drug metabolism: 184, 5
- Fatty acid synthesis: 126, 10
- Nucleotide interconversion: 77, 47
- Arginine and proline metabolism: 36, 36
- Cell wall biosynthesis: 36, 22
- Reactions with no subsystem: 36, 14
- Glycolysis/gluconeogenesis: 32, 41
- Lipopolysaccharide biosynthesis: 30, 22
- Valine, leucine, and isoleucine metabolism: 29, 28
- Ubiquinone and other terpenoid-quinone biosynthesis: 27, 17
- Citric acid cycle: 25, 32
- Phenylalanine metabolism: 25, 24
- Pentose phosphate pathway: 25, 20
- Pyruvate metabolism: 24, 35
- Folate metabolism: 24, 19
- Pyrimidine synthesis: 23, 17
- Methionine and cysteine metabolism: 20, 23
- Vitamin B12 metabolism: 20, 13
- Starch and sucrose metabolism: 20, 14
- Glycine, serine, alanine, and threonine metabolism: 20, 23
- Fructose and mannose metabolism: 19, 23
- Peptide metabolism: 18, 7
- NAD metabolism: 18, 16
- Biotin metabolism: 17, 9
- Terpenoid backbone biosynthesis: 16, 9
- Lysine metabolism: 15, 12
- Vitamin B6 metabolism: 14, 15
- Purine catabolism: 14, 15
- Pentose and glucuronate interconversions: 14, 15
- Thiamine metabolism: 14, 14
- Vitamin B2 metabolism: 14, 13
- Aminosugar metabolism: 13, 13
- Purine synthesis: 13, 11
- Histidine metabolism: 13, 10
- Glyoxylate and dicarboxylate metabolism: 13, 20
- CoA synthesis: 12, 11
- Pyrimidine catabolism: 12, 7
- Propanoate metabolism: 11, 13
- Tryptophan metabolism: 11, 12
- Glutamate metabolism: 10, 15
- Fatty acid oxidation: 10, 9
- Alanine and aspartate metabolism: 10, 12
- Heme synthesis: 9, 8
- Butanoate metabolism: 8, 7
- Glutathione metabolism: 8, 12
- Galactose metabolism: 8, 9
- Urea cycle: 7, 10
- Sulfur metabolism: 7, 9
- Ascorbate and aldarate metabolism: 6, 4
- Nitrogen metabolism: 6, 3
- Tyrosine metabolism: 5, 6
- Unassigned: 5, 3
- Nucleotide salvage pathway: 4, 4
- Others: 4, 4
- Cholesterol metabolism: 4, 3
- Bile acid metabolism: 3, 0
- Tetrahydrobiopterin metabolism: 3, 2
- Plant polysaccharide degradation: 3, 1
- Inositol phosphate metabolism: 3, 1
- ROS detoxification: 3, 8
- Aminobenzoate degradation: 2, 2
- Beta-alanine metabolism: 2, 2
- Biosynthesis of siderophore group nonribosomal peptides: 2, 2
- Nucleotide sugar metabolism: 2, 2
- tRNA Charging: 2, 2
- Carbon fixation pathways in prokaryotes: 1, 2
- Benzoate degradation: 1, 0
- Transport, extracellular: 1, 0
- Heparan sulfate degradation: 1, 2
- Miscellaneous: 1, 2
- Squalene and cholesterol synthesis: 1, 1
- Oxidative phosphorylation: 1, 1
- Lipoate metabolism: 1, 1
- Selenoamino acid metabolism: 1, 1
- Naphthalene degradation: 1, 1